AGORA2 Acinetobacter baumannii NIPH 1362, a genome-scale metabolic model of Acinetobacter baumannii NIPH 1362: subsystems with one or two reactions

Polycyclic aromatic hydrocarbon degradation
1. Salicylate hydroxylase (EC 1.14.13.1)
   1-Hydroxy-2-naphthoate + 2 H+ + NADH + O2 → 1,2-Naphthalenediol + CO2 + H2O + NAD+  (cytosol)
   Genes: F982_RS23780 or F982_RS22255
2. salicylate,NADH:oxygen oxidoreductase (1-hydroxylating, decarboxylating), EC 1.14.13.1
   H+ + NADH + O2 + Salicylic acid, o-Hydroxybenzoic acid → Catechol + CO2 + H2O + NAD+  (cytosol)
   Genes: F982_RS22255 or F982_RS23780

Carbon fixation pathways in prokaryotes
1. 3-Hydroxypropionyl-CoA hydro-lyase
   3-hydroxypropanoyl-CoA(4-) ⇌ H2O + acryloyl-CoA(4-)  (cytosol)
   Genes: F982_RS16135 or F982_RS18355 or F982_RS17430 or F982_RS12220 or F982_RS05210 or F982_RS14470

Aminobenzoate degradation
1. 4-Nitrophenyl phosphate phosphohydrolase, EC 3.1.3.1, 3.1.3.2, 3.1.3.41
   4-nitrophenyl phosphate(2-) + H2O → H+ + phosphate + 4-Hydroxynitrobenzene, p-Nitrophenol  (cytosol)
   Genes: F982_RS16645

Phosphonate and phosphinate metabolism
1. 2 aminoethylphosphonate pyruvate transaminase, EC 2.6.1.37
   (2-Aminoethyl)phosphonate + Pyruvate → L-alanine + Phosphonoacetaldehyde  (cytosol)
   Genes: F982_RS12250

Ascorbate and aldarate metabolism
1. L-Arabinonate hydro-lyase, EC 4.2.1.25
   L-Arabinonate ⇌ 2-Dehydro-3-deoxy-L-pentonate + H2O  (cytosol)
   Genes: F982_RS09455

Nucleotide sugar metabolism
1. Glucose-1-Phosphate Thymidylyltransferase, EC 2.7.7.24
   dTTP + D-Glucose 1-phosphate + H+ → dTDP-glucose(2-) + Diphosphate  (cytosol)
2. DTDPglucose 4, 6-Dehydratase, EC 4.2.1.46
   dTDP-glucose(2-) → dTDP-4-dehydro-6-deoxy-alpha-D-glucose(2-) + H2O  (cytosol)

Galactose metabolism
1. UTP-Glucose-1-Phosphate Uridylyltransferase, EC 2.7.7.9
   D-Glucose 1-phosphate + H+ + UTP ⇌ Diphosphate + UDPglucose  (cytosol)
   Genes: F982_RS18550
2. UDPglucose 4-Epimerase, EC 5.1.3.2
   UDPglucose ⇌ UDP-D-galactose(2-)  (cytosol)
   Genes: F982_RS18535 or F982_RS08675

tRNA Charging
1. glutamyl-tRNA reductase, EC 1.2.1.70
   L-Glutamyl-tRNA(Glu) + H+ + NADPH → L-Glutamate 1-semialdehyde + NADP+ + tRNA (Glu)  (cytosol)
   Genes: F982_RS15035
2. Glutamyl-tRNA synthetase, EC 6.1.1.17
   ATP + L-glutamate + tRNA (Glu) → AMP + L-Glutamyl-tRNA(Glu) + Diphosphate  (cytosol)
   Genes: F982_RS21275

Miscellaneous
1. Carboxylic Acid Dissociation, EC 4.2.1.1
   CO2 + H2O ⇌ H+ + Bicarbonate  (cytosol)
   Genes: F982_RS21370 or F982_RS14265

Biosynthesis of siderophore group nonribosomal peptides
1. isochorismatase, EC 3.3.2.1
   H2O + Isochorismate → 2,3-Dihydro-2,3-dihydroxybenzoate + Pyruvate  (cytosol)
   Genes: F982_RS21785

Transport, extracellular
1. Indole-3-pyruvate decarboxylase, EC 4.1.1.43, 4.1.1.74
   H+ + Indolepyruvate ⇌ CO2 + indol-3-ylacetaldehyde  (cytosol)
   Genes: F982_RS05690

Aminophosphonate metabolism
1. phosphonoacetaldehyde hydrolase, EC 3.11.1.1
   H2O + Phosphonoacetaldehyde → Acetaldehyde + phosphate  (cytosol)
   Genes: F982_RS12245

Oxidative phosphorylation
1. Inorganic Diphosphatase, EC 3.6.1.1
   H2O + Diphosphate → H+ + 2 phosphate  (cytosol)
   Genes: F982_RS17890

Starch and sucrose metabolism
1. alpha,alpha-trehalose-phosphate synthase (UDP-forming), EC 2.4.1.15
   D-Glucose 6-phosphate + UDPglucose → H+ + alpha,alpha-Trehalose 6-phosphate + UDP  (cytosol)
   Genes: F982_RS15195
2. trehalose-phosphatase, EC 3.1.3.12
   H2O + alpha,alpha-Trehalose 6-phosphate → phosphate + Trehalose  (cytosol)
   Genes: F982_RS15190